Cardiolipin Biosynthesis CL(18:1(9Z)/20:2(11Z,14Z)/18:1(9Z)/18:2(9Z,12Z)) (SMP0292643)

Organism: Mus musculus
Category: Metabolite Pathway / Metabolic

Reactions among these elements
1. Dihydroxyacetone phosphate + NADH => Glycerol 3-phosphate + NAD; catalysed by Glycerol-3-phosphate dehydrogenase [NAD(+)], cytoplasmic (Gpd1)
2. Oleoyl-CoA + Glycerol 3-phosphate => Coenzyme A + LysoPA(18:1(9Z)/0:0); catalysed by Glycerol-3-phosphate acyltransferase (Gpam), glycerol-3-phosphate acyltransferase
3. LysoPA(18:1(9Z)/0:0) + Eicosadienoyl-CoA => Coenzyme A + PA(18:1(9Z)/20:2(11Z,14Z)); catalysed by 1-Acyl-sn-glycerol-3-phosphate acyltransferase epsilon

Proteins
Glycerol-3-phosphate dehydrogenase [NAD(+)], cytoplasmic (Gpd1, P13707); Glycerol-3-phosphate dehydrogenase [NAD(+)], cytoplasmic (Gpd1, Q5DTS5); 1-Acyl-sn-glycerol-3-phosphate acyltransferase epsilon (Agpat5, Q9D1E8); 1-acyl-sn-glycerol-3-phosphate acyltransferase epsilon (Agpat5, Q8CGN6); Phosphatidate cytidylyltransferase 2 (Cds2, Q99L43); Phosphatidate cytidylyltransferase 2 (Cds2, Q6NSU1); CDP-diacylglycerol--glycerol-3-phosphate 3-phosphatidyltransferase, mitochondrial (Pgs1, Q8BHF7); CDP-diacylglycerol--glycerol-3-phosphate 3-phosphatidyltransferase, mitochondrial (Pgs1, Q8R4R7); Phosphatidylglycerophosphatase and protein-tyrosine phosphatase 1 (Ptpmt1, Q66GT5); Phosphatidylglycerophosphatase and protein-tyrosine phosphatase 1 (Ptpmt1, Q9D622); Glycerol-3-phosphate acyltransferase; Cardiolipin synthase

Genes in the diagram
Gpam, Crls1

Metabolites
CDP-DG(18:1(9Z)/18:2(9Z,12Z)); Coenzyme A; Cytidine monophosphate; Cytidine triphosphate; Dihydroxyacetone phosphate; Eicosadienoyl-CoA; Glycerol 3-phosphate; Hydrogen Ion; LysoPA(18:1(9Z)/0:0); NAD; NADH; Oleoyl-CoA; PA(18:1(9Z)/20:2(11Z,14Z)); PG(16:0/16:0); Phosphate; Pyrophosphate; Water

Summary
Cardiolipin (CL) is an important component of the inner mitochondrial membrane where it constitutes about 20% of the total lipid composition. It is essential for the optimal function of numerous enzymes that are involved in mitochondrial energy metabolism (Wikipedia). Cardiolipin biosynthesis occurs mainly in the mitochondria, but there also exists an alternative synthesis route for CDP-diacylglycerol that takes place in the endoplasmic reticulum. This second route may supplement this pathway. All membrane-localized enzymes are coloured dark green in the image. First, dihydroxyacetone phosphate (or glycerone phosphate) from glycolysis is used by the cytosolic enzyme glycerol-3-phosphate dehydrogenase [NAD(+)] to synthesize sn-glycerol 3-phosphate. Second, the mitochondrial outer membrane enzyme glycerol-3-phosphate acyltransferase esterifies an acyl-group to the sn-1 position of sn-glycerol 3-phosphate to form 1-acyl-sn-glycerol 3-phosphate (lysophosphatidic acid or LPA). Third, the enzyme 1-acyl-sn-glycerol-3-phosphate acyltransferase converts LPA into phosphatidic acid (PA or 1,2-diacyl-sn-glycerol 3-phosphate) by esterifying an acyl-group to the sn-2 position of the glycerol backbone. PA is then transferred to the inner mitochondrial membrane to continue cardiolipin synthesis. Fourth, magnesium-dependent phosphatidate cytidylyltransferase catalyzes the conversion of PA into CDP-diacylglycerol. Fifth, CDP-diacylglycerol--glycerol-3-phosphate 3-phosphatidyltransferase synthesizes phosphatidylglycerophosphate (PGP). Sixth, phosphatidylglycerophosphatase and protein-tyrosine phosphatase dephosphorylates PGP to form phosphatidylglycerol (PG). Last, cardiolipin synthase catalyzes the synthesis of cardiolipin by transferring a phosphatidyl group from a second CDP-diacylglycerol to PG. It requires a divalent metal cation cofactor.

References
PMID 3027100, PMID 3755721, PMID 3015943, PMID 1721057, PMID 16682971, PMID 16141072